Ascorbate and aldarate metabolism in an organism or community that the file does not name
Subsystem of model_project_jg_please_work (BioSystemsUM/biomeneco), a genome-scale metabolic model of an organism or community that the file does not name. It holds 7 reactions and 4 genes.

reaction | equation | compartment | EC | gene rule | PMID
L-Gulonate + NADP+ <=> D-Glucuronate + NADPH + H+ | NADP+ + L-Gulonate <=> D-Glucuronate + NADPH + H+ | inlasmic | 1.1.1.2, 1.1.1.19 | WP_020862295.1 or WP_010874320.1 | -
2 H+ + 2 Monodehydroascorbate => Dehydroascorbate + Ascorbate | 2 H+ + 2 Monodehydroascorbate => Ascorbate + Dehydroascorbate | inlasmic | 1.11.1.11 | - | -
Ascorbate + 2 Ferricytochrome c => Dehydroascorbate + 2 Ferrocytochrome c + 2 H+ | Ascorbate + 2 Ferricytochrome c => 2 Ferrocytochrome c + Dehydroascorbate + 2 H+ | inlasmic | 1.3.2.3 | - | -
Ascorbate <=> L-xylo-Hexulonolactone | Ascorbate + H+ <=> L-xylo-Hexulonolactone | inlasmic | 1.1.3.8 | - | -
2 H2O + NAD+ + D-Glucuronolactone => NADH + 3 H+ + D-Glucarate | D-Glucuronolactone + NAD+ + 2 H2O => NADH + D-Glucarate + 3 H+ | inlasmic | 1.2.1.3 | WP_010873792.1 | -
H2O + 2 NAD+ + UDP-glucose <=> 2 NADH + 3 H+ + UDP-glucuronate | 2 NAD+ + H2O + UDP-glucose <=> UDP-glucuronate + 2 NADH + 3 H+ | inlasmic | 1.1.1.22 | WP_010871479.1 | -
H2O + NADP+ + 2,5-Dioxopentanoate <=> NADPH + 2-Oxoglutarate + 2 H+ | NADP+ + 2,5-Dioxopentanoate + H2O <=> NADPH + 2-Oxoglutarate + 2 H+ | inlasmic | 1.2.1.26, 1.2.1.3 | WP_010873792.1 | -